One subsystem of 1095771.0 (lanl/friendlyNets), a genome-scale metabolic model of Ruminococcus sp. JC304: 8 reactions and 8 genes.
The model file names no subsystems; reactions are grouped by the subsystem or pathway that their identifiers have in BiGG, VMH, KEGG or MetaCyc, so a group may be only a fragment of its pathway.

- Toxopyrimidine + ATP → 4-Amino-5-phosphomethyl-2-methylpyrimidine + ADP + H+ in the cytosol. ATP:4-amino-5-hydroxymethyl-2-methylpyrimidine 5-phosphotransferase (EC 2.7.1.49), encoded by MCR5729361.1.
- ATP + H+ + 4-Amino-5-phosphomethyl-2-methylpyrimidine → ADP + 4-Amino-2-methyl-5-diphosphomethylpyrimidine in the cytosol. ATP:4-amino-2-methyl-5-phosphomethylpyrimidine phosphotransferase (EC 2.7.4.7), encoded by MCR5729361.1.
- 4-Methyl-5--2-phosphoethyl-thiazole + 4-Amino-2-methyl-5-diphosphomethylpyrimidine → Thiamine phosphate + PPi in the cytosol. 2-methyl-4-amino-5-hydroxymethylpyrimidine-diphosphate:4-methyl-5-(2-phosphoethyl)-thiazole 2-methyl-4-aminopyridine-5-methenyltransferase (EC 2.5.1.3), encoded by MCR5729245.1.
- 2 H+ + 4-Amino-2-methyl-5-diphosphomethylpyrimidine + 2-(2-Carboxy-4-methylthiazol-5-yl)ethyl phosphate → CO2 + PPi + Thiamine phosphate in the cytosol. thiamine-phosphate diphosphorylase (EC 2.5.1.3), encoded by MCR5729245.1.
- S-Adenosyl-L-methionine + AIR ⇌ CO + 5'-Deoxyadenosine + Formate + L-Methionine + H+ + 4-Amino-5-phosphomethyl-2-methylpyrimidine in the cytosol. thiC (gene name) (EC 4.1.99.17), encoded by MCR5729242.1 or MCR5729390.1.
- Thiamin + ATP → TPP + AMP + H+ in the cytosol. ATP:thiamine diphosphotransferase (EC 2.7.6.2), encoded by MCR5731205.1.
- Pyruvate + H+ + Glyceraldehyde3-phosphate → CO2 + 1-deoxy-D-xylulose5-phosphate in the cytosol. 1-Deoxy-D-xylulose-5-phosphate pyruvate-lyase (carboxylating) (EC 2.2.1.7), encoded by MCR5730770.1 or MCR5730234.1.
- (2R,5Z)-4-methyl-5-[2-(phosphonatooxy)ethylidene]-2,5-dihydro-1,3-thiazole-2-carboxylate → 2-(2-Carboxy-4-methylthiazol-5-yl)ethyl phosphate in the cytosol. 2-(2-carboxy-4-methylthiazol-5-yl)ethyl phosphate isomerase (EC 5.3.99.10), encoded by MCR5729244.1.

Genes: MCR5729245.1, MCR5729361.1, MCR5731205.1, MCR5730770.1, MCR5730234.1, MCR5729244.1, MCR5729242.1, MCR5729390.1

Subsystem: Thiamine metabolism